One subsystem of AGORA2 Clostridium botulinum A str ATCC 3502, a genome-scale metabolic model of Clostridium botulinum A str ATCC 3502, version 2.01: 10 reactions and 10 genes.

1. 1,4-beta-D-Glucan glucohydrolase, EC 3.2.1.21
   cellobiose + Water → 2 D-glucose  (cytosol)
   Genes: g.1398.peg.2349

2. beta-glucosidase (methyl-alpha-D-glucoside), EC 3.2.1.21
   Water + alpha-Methyl-D-glucoside ⇌ D-glucose + methanol  (cytosol)
   Genes: g.1398.peg.2349

3. beta-glucosidase, EC 3.2.1.21
   Water + beta-Methylglucoside ⇌ D-glucose + methanol  (cytosol)
   Genes: g.1398.peg.2349

4. 3 phospho D glyceroyl phosphate alpha D glucose 1 phosphate 6 phosphotransferase
   3-Phospho-D-glyceroyl phosphate + D-Glucose 1-phosphate → 3-Phospho-D-glycerate + Alpha-D-Glucose 1,6-bisphosphate  (cytosol)
   Genes: g.1398.peg.2330

5. Glucose-1-phosphate cytidylyltransferase (EC 2.7.7.33)
   CTP + D-Glucose 1-phosphate + proton ⇌ CDPglucose + Diphosphate  (cytosol)
   Genes: g.1398.peg.1757

6. D Glucose 1 phosphate D glucose 1 phosphate 6 phosphotransferase irreversible
   2 D-Glucose 1-phosphate + proton → Alpha-D-Glucose 1,6-bisphosphate + D-glucose  (cytosol)
   Genes: g.1398.peg.2482

7. Alpha-Glucosidase, EC 3.2.1.20
   Water + Maltose → 2 D-glucose  (cytosol)
   Genes: g.1398.peg.731

8. maltose-6-phosphate hydrolase, EC 3.2.1.122
   Water + Maltose 6-phosphate → D-Glucose 6-phosphate + D-glucose  (cytosol)
   Genes: g.1398.peg.1726 or g.1398.peg.1957 or g.1398.peg.2344

9. maltose O-acetyltransferase, EC 2.3.1.79
   Acetyl-CoA + Maltose ⇌ Acetyl-maltose + Coenzyme A  (cytosol)
   Genes: g.1398.peg.769

10. trehalose-6-phosphate hydrolase, EC 3.2.1.93
   Water + alpha,alpha-Trehalose 6-phosphate → D-Glucose 6-phosphate + D-glucose  (cytosol)
   Genes: g.1398.peg.1281

Subsystem: Starch and sucrose metabolism